1261065.4 (emmamglass/bacterialvaginosis_interactions), a genome-scale metabolic model of Gardnerella vaginalis JCP8070: subsystems with one or two reactions
The model file names no subsystems; reactions are grouped by the subsystem or pathway that their identifiers have in BiGG, VMH, KEGG or MetaCyc, so a group may be only a fragment of its pathway.
Gene identifiers with a prefix, such as lrs:PX52LOC_03356, appear to be sequence matches in KEGG and can belong to other species.

lactose degradation II
1. 3-Ketolactose Hydrolase (rxn38162_c), EC 3.2.1.23
   H2O + 3-Ketolactose <-> beta-D-Glucose + 3-Keto-beta-D-galactose  (cytosol)
   Genes: lrs:PX52LOC_03356

Pentose and glucuronate interconversions
1. GALU (rxn38117_c), EC 2.7.7.9
   UTP + Glucose-1-phosphate <-> UDP-glucose + PPi  (cytosol)
   Genes: gvh:HMPREF9231_0746
2. 2-Dehydro-3-Deoxy-D-Pentonate Glycolaldehyde-Lyase (Pyruvate-Forming) (rxn01306_c), EC 4.1.2.28
   2-Dehydro-3-deoxy-D-xylonate <-> Pyruvate + Glycolaldehyde  (cytosol)
   Genes: est:DN752_12410 or gvh:HMPREF9231_0874

cyanate degradation
1. Carbonic acid hydro-lyase (rxn37640_c), EC 4.2.1.1
   H2CO3 + H+ <-> H2O + CO2  (cytosol)
   Genes: gvh:HMPREF9231_0030

Chloroalkane and chloroalkene degradation
1. Reduced Ferredoxin:Acetylene Oxidoreductase (Atp-Hydrolysing) (rxn06926_c), EC 1.18.6.1
   Ethyne + H2O + ATP + H+ + Reducedferredoxin <-> Ethylene + ADP + Phosphate + Oxidizedferredoxin  (cytosol)
   Genes: mmob:F6R98_04795
2. cis-3-Chloro-2-propene-1-ol:NAD+ oxidoreductase (rxn14089_c), EC 1.1.1.1
   cis-3-Chloro-2-propene-1-ol + NAD <-> cis-3-Chloroallyl aldehyde + NADH + H+  (cytosol)
   Genes: gvg:HMPREF0421_21285 or gvg:HMPREF0421_20841

Butirosin and neomycin biosynthesis
1. FMN reductase (rxn13939_c), EC 1.5.1.-, 1.5.1.29, 1.5.1.38
   FMN + NADPH + H+ <-> FMNH2 + NADP  (cytosol)
   Genes: gvh:HMPREF9231_0112

Styrene degradation
1. Acrylamidase (rxn38278_c), EC 3.5.1.4
   Acrylamide + H2O -> Acrylate + NH3  (cytosol)
   Genes: lagg:B0E33_10030 or vei:Veis_0353

Tryptophan metabolism
1. Indole Acetamide Hydrolase (rxn38702_c), EC 3.5.1.4
   Indole-3-acetamide + H2O -> Indoleacetate + NH3  (cytosol)
   Genes: lagg:B0E33_10030 or vei:Veis_0353
2. Acetyl-CoA:aralkylamine N-acetyltransferase (rxn02084_c), EC 2.3.1.87
   Serotonin + Acetyl-CoA -> N-Acetylserotonin + CoA + H+  (cytosol)
   Genes: sff:FOB90_08355

Biotin metabolism
1. Biotin:CoA ligase (AMP-forming) (rxn00792_c), EC 6.2.1.11, 6.3.4.10, 6.3.4.11
   BIOT + ATP -> Biotinyl-5-AMP + PPi  (cytosol)
   Genes: gvh:HMPREF9231_1192 or dga:DEGR_01000
2. Biotinyl-5'-AMP:apo-[carboxylase] ligase (AMP-forming) (rxn06864_c), EC 6.3.4.10, 6.3.4.11, 6.3.4.15
   Apo-[carboxylase] + Biotinyl-5-AMP <-> Holo-[carboxylase] + AMP + 2 H+  (cytosol)
   Genes: gvh:HMPREF9231_1192 or dga:DEGR_01000

Biosynthesis of ansamycins
1. 1-deoxy-1-imino-D-erythrose 4-phosphate synthase (rxn38499_c), EC 2.2.1.1
   Aminofructose 6-phosphate + ribose-5-phosphate <-> Iminoerythrose 4-phosphate + Sedoheptulose7-phosphate  (cytosol)
   Genes: apv:Apar_0129 or gva:HMPREF0424_0902

D-Alanine metabolism
1. ALAR (rxn38030_c), EC 5.1.1.1
   L-Alanine <-> D-Alanine  (cytosol)
   Genes: rrs:RoseRS_2559 or gvg:HMPREF0421_20911
2. ALAALAr (rxn38070_c), EC 6.3.2.4
   2 D-Alanine + ATP -> Ala-Ala + ADP + Phosphate + H+  (cytosol)
   Genes: gva:HMPREF0424_1233

Naphthalene degradation
1. Alcohol:Nad+ Oxidoreductase (rxn31891_c), EC 1.1.1.1
   (2-Naphthyl)methanol + NAD <-> 2-Naphthaldehyde + NADH + H+  (cytosol)
   Genes: gvg:HMPREF0421_21285 or gvg:HMPREF0421_20841
2. 1-Hydroxymethylnaphthalene:Nad+ Oxidoreductase (rxn04726_c), EC 1.1.1.1
   1-Naphthalenemethanol + NAD <-> 1-Naphthaldehyde + NADH + H+  (cytosol)
   Genes: gvg:HMPREF0421_21285 or gvg:HMPREF0421_20841

Fatty Acid Degradation
1. primary_alcohol:NAD+ oxidoreductase (rxn05871_c), EC 1.1.1.1, 1.1.1.71
   1-Alcohol + NAD <-> RCHO + NADH + H+  (cytosol)
   Genes: gvg:HMPREF0421_21285 or gvg:HMPREF0421_20841
2. Acetyl-Coa C-Acyltransferase, Putative / 3-Ketoacyl-Coa Thiolase, Putative (rxn31210_c), EC 2.3.1.9
   2 Acetyl-CoA <-> Acetoacetyl-CoA + CoA  (cytosol)
   Genes: gvh:HMPREF9231_0432

Methane metabolism
1. Fructose-Bisphosphate Aldolase, Putative (rxn31335_c), EC 4.1.2.13
   Glycerone-phosphate + Glyceraldehyde3-phosphate <-> D-fructose-1,6-bisphosphate  (cytosol)
   Genes: gvg:HMPREF0421_20056
2. carbon-monoxide,water:ferredoxin oxidoreductase (rxn33380_c), EC 1.2.7.4
   CO2 + 3 H+ + Reducedferredoxin <-> CO + H2O + Oxidizedferredoxin  (cytosol)
   Genes: cthm:CFE_0172

superpathway of seleno-compound metabolism
1. O3-Acetyl-L-serine acetate-lyase (adding hydrogen sulfide) (rxn35480_c), EC 2.5.1.47
   Selenide + O-Acetyl-L-serine <-> Selenocysteine + Acetate  (cytosol)
   Genes: pfla:Pflav_073950 or gvg:HMPREF0421_21031

molybdenum cofactor biosynthesis
1. Adenylyl-Molybdopterin:Molybdate Molybdate Transferase (Amp-Forming) (rxn16583_c), EC 2.10.1.1
   Molybdate + 5'-O-{[({[(5aR,8R,9aR)-2-amino-4-oxo-6-sulfanyl-7-sulfido-3,5,5a,8,9a,10-hexahydro-4H-pyrano[3,2-g]pteridin-8-yl]methoxy}phosphinato)oxy]phosphinato}adenosine + H+ <-> Mo-molybdopterin + H2O + AMP  (cytosol)
   Genes: iva:Isova_2221 or aai:AARI_04680

Glycosphingolipid biosynthesis - ganglio series
1. N-Acetyl-D-galactosaminyl-(N-acetylneuraminyl)-D-galactosyl-D- glucosylceramide N-acetylhexosaminohydrolase (rxn15478_c), EC 3.2.1.52
   GM2 + H2O <-> N-Acetyl-beta-D-galactosamine + GM3  (cytosol)
   Genes: vig:BKP57_05100 or gdj:Gdia_1396 or acel:acsn021_26320

Cyanoamino acid metabolism
1. (R)-Prunasin beta-D-glucohydrolase (rxn15343_c), EC 3.2.1.118
   H2O + (R)-Prunasin <-> Mandelonitrile + ALPHA-D-GLUCOSE  (cytosol)
   Genes: noa:BKM31_32915
2. amygdalin beta-glucosidase (rxn15387_c), EC 3.2.1.117
   (R)-Prunasin + ALPHA-D-GLUCOSE <-> (R)-Amygdalin + H2O  (cytosol)
   Genes: noa:BKM31_32915

Phenylpropanoid biosynthesis
1. Beta-D-Glucosyl-2-Coumarinate Glucohydrolase (rxn33569_c), EC 3.2.1.21
   beta-D-Glucosyl-2-coumarinate + H2O <-> 2-Coumarinate + beta-D-Glucose  (cytosol)
   Genes: noa:BKM31_32915

Ascorbate and aldarate metabolism
1. rxn07486 (rxn07486_c), EC 2.7.1.69
   L-Ascorbate + Protein N-pros-phosphohistidine <-> L-Ascorbate 6-phosphate + Protein histidine  (cytosol)
   Genes: gvh:HMPREF9231_0676

Steroid hormone biosynthesis
1. Estrone 3-sulfate sulfohydrolase (rxn02798_c), EC 3.1.6.1, 3.1.6.2
   Estrone 3-sulfate + H2O -> Estrone + Sulfate + H+  (cytosol)
   Genes: vir:X953_15095

Retinol metabolism
1. Retinol Dehydrogenase (rxn32074_c), EC 1.1.1.1, 1.1.1.105
   Retinol + NAD <-> Retinal + NADH + H+  (cytosol)
   Genes: gvg:HMPREF0421_20841

N-Glycan biosynthesis
1. GDPmannose:dolichyl-phosphate O-beta-D-mannosyltransferase (rxn05918_c), EC 2.4.1.83
   Dolichyl phosphate + H+ + GDP-mannose <-> Dolichyl phosphate D-mannose + GDP  (cytosol)
   Genes: dti:Desti_4859

enterobacterial common antigen biosynthesis
1. Udp-N-Acetyl-D-Glucosamine:Undecaprenyl-Phosphate N-Acetyl-D-Glucosamine Phosphotransferase (rxn08040_c), EC 2.7.8.33
   UDP-N-acetylglucosamine + Undecaprenylphosphate <-> Undecaprenyl diphospho N-acetyl-glucosamine + UMP  (cytosol)
   Genes: gvg:HMPREF0421_20944

Fatty acid elongation
1. Acetyl-Coa C-Acyltransferase, Putative / 3-Ketoacyl-Coa Thiolase, Putative (rxn19980_c), EC 2.3.1.16, 2.3.1.9
   Acetyl-CoA + Butyryl-CoA <-> 3-Oxohexanoyl-CoA + CoA  (cytosol)
   Genes: gvh:HMPREF9231_0432

Aminoacyl-tRNA biosynthesis
1. Glu-Trna(Gln):L-Glutamine Amido-Ligase(Adp-Forming) (rxn10534_c), EC 6.3.5.7
   Glu-tRNA(Gln) + H2O + ATP + L-Glutamine <-> Gln-tRNA(Gln) + ADP + Phosphate + L-Glutamate + H+  (cytosol)
   Genes: gvg:HMPREF0421_20063 or gvg:HMPREF0421_20064 or gvg:HMPREF0421_20065
2. Asp-tRNA(Asn):L-glutamine amido-ligase (ADP-forming) (rxn11595_c), EC 6.3.5.6
   Asn-tRNA(Asn) + ADP + Phosphate + L-Glutamate + 2 H+ <-> Asp-tRNA(Asn) + H2O + ATP + L-Glutamine  (cytosol)
   Genes: gvg:HMPREF0421_20063 or gvg:HMPREF0421_20064 or gvg:HMPREF0421_20065

Chlorocyclohexane and chlorobenzene degradation
1. Chloroacetic acid halidohydrolase (rxn03599_c), EC 3.8.1.2, 3.8.1.3
   Chloroacetic acid + H2O <-> H+ + Cl- + Glycolate  (cytosol)
   Genes: gvg:HMPREF0421_20683

S-methyl-5'-thioadenosine degradation III
1. S-Methyl-5'-Thioadenosine Amidohydrolase (rxn16503_c), EC 3.5.4.31
   H2O + H+ + 5-Methylthioadenosine <-> 5'-Deoxy-5'-methylthioinosine + NH3  (cytosol)
   Genes: mew:MSWAN_0085

Synthesis and degradation of ketone bodies
1. Hydroxymethylglutaryl Coa Synthase, Mitochondrial (rxn30395_c), EC 2.3.3.10, 4.1.3.5
   H2O + Acetyl-CoA + Acetoacetyl-CoA -> HMG-CoA + CoA + H+  (cytosol)
   Genes: gvg:HMPREF0421_21109

Histidine metabolism
1. 5-Amino-2-oxopentanoate:2-oxoglutarate aminotransferase (rxn38148_c), EC 2.6.1.9
   imidazole acetol-phosphate + L-Glutamate <-> L-histidinol-phosphate + 2-Oxoglutarate  (cytosol)
   Genes: gvg:HMPREF0421_21299

Limonene and pinene degradation
1. 4-isopropenyl-7-methyloxepan-2-one lactonohydrolase (rxn14136_c), EC 3.1.1.83
   (4S,7R)-4-Isopropenyl-7-methyl-2-oxo-oxepanone + H2O -> (3S)-6-Hydroxy-3-isopropenyl-heptanoate + H+  (cytosol)
   Genes: lmoi:VV02_08280

Caprolactam degradation
1. epsilon-Caprolactone lactonohydrolase (rxn02663_c), EC 3.1.1.-, 3.1.1.17
   2-Oxepanone + H2O -> 6-Hydroxyhexanoate + H+  (cytosol)
   Genes: lmoi:VV02_08280

Inositol phosphate metabolism
1. 1D-myo-Inositol 1-phosphate phosphohydrolase (rxn30897_c), EC 3.1.3.25
   Inositol 1-phosphate + H2O -> L-Inositol + Phosphate  (cytosol)
   Genes: gvg:HMPREF0421_20796
2. 1D-myo-Inositol 4-phosphate phosphohydrolase (rxn28169_c), EC 3.1.3.25
   Inositol 4-phosphate + H2O -> Phosphate + L-Inositol  (cytosol)
   Genes: gvg:HMPREF0421_20796

Sulfur metabolism
1. alkanesulfonate, reduced-FMN:oxygen oxidoreductase (rxn07204_c), EC 1.14.14.5
   Alkanesulfonate + O2 + FMNH2 <-> H2O + FMN + Sulfite + RCHO  (cytosol)
   Genes: pam:PANA_1376

Glutathione metabolism
1. Cytosol Aminopeptidase (rxn31689_c), EC 3.4.11.1, 3.4.11.2, 3.4.11.23
   R-S-Cysteinylglycine + H2O <-> R-S-Alanine + Glycine  (cytosol)
   Genes: gvh:HMPREF9231_0348
2. L-cysteinylglycine dipeptidase (rxn32991_c), EC 3.4.11.1, 3.4.11.2, 3.4.11.23
   Cys-Gly + H2O <-> Glycine + L-Cysteine  (cytosol)
   Genes: gvh:HMPREF9231_0348

poly(ribitol phosphate) wall teichoic acid biosynthesis I (B. subtilis)
1. Udp-N-Acetyl-D-Mannosamine:N-Acetyl-Beta-D-Glucosaminyldiphosphoundecaprenol Beta-1,4-N-Acetylmannosaminyltransferase (rxn03852_c), EC 2.4.1.187
   Undecaprenyl diphospho N-acetyl-glucosamine + UDP-N-acetyl-D-mannosamine <-> N-Acetyl-beta-D-mannosaminyl-1,4-N-acetyl-D- glucosaminyldiphosphoundecaprenol + UDP  (cytosol)

indole-3-acetate degradation
1. Anthranilate Hydroxylase (rxn17066_c), EC 1.14.12.1
   NADH-P-OR-NOP + O2 + 3 H+ + Anthranilate <-> Catechol + NAD(P)+ + CO2 + NH3  (cytosol)

pyoverdine I biosynthesis
1. RXN-11126 (rxn21417_c)
   2 N5-formyl-N5-hydroxy-L-ornithine + L-Lysine + L-2,4-Diaminobutyrate + L-Glutamate + L-Arginine + 2 L-Serine + L-Tyrosine + 2 L-Threonine <-> ferribactin + 12 H2O  (cytosol)
2. rxn42091_c
   11 ATP + L-Glutamate + L-Lysine + L-Arginine + 2 L-Serine + L-Tyrosine + 2 L-Threonine + L-2,4-Diaminobutyrate + 2 N5-formyl-N5-hydroxy-L-ornithine <-> H2O + 11 PPi + 11 AMP + 22 H+ + ferribactin  (cytosol)

nitrogen fixation I (ferredoxin)
1. NITROGENASE-RXN (rxn20289_c), EC 1.18.6.1
   8 Reduced-ferredoxins + 16 H2O + 16 ATP + N2 <-> 8 Oxidized-ferredoxins + 16 ADP + 16 Phosphate + 2 NH3 + 6 H+ + H2  (cytosol)

L-methionine biosynthesis IV (archaea)
1. rxn41427_c, EC 2.8.1.m
   3 H+ + H2S + L-Aspartate4-semialdehyde + 2 Reduced-ferredoxins <-> H2O + Homocysteine + 2 Oxidized-ferredoxins  (cytosol)

fructoselysine and psicoselysine degradation
1. rxn11510 (rxn11510_c), EC 2.7.1.-, 2.7.1.218
   ATP + fructoselysine <-> Fructoselysine 6-phosphate + ADP + H+  (cytosol)

cellulose degradation I (cellulosome)
1. rxn46555_c
   3 H2O + Cellotetraose <-> 4 D-Glucose  (cytosol)

archaetidylserine and archaetidylethanolamine biosynthesis
1. rxn45744_c
   (2S)-2,3-bis{[(3R,7R,11R)-3,7,11,15-tetramethylhexadecyl]oxy}propyl phosphate + 16 Oxidized-ferredoxins <-> 2,3-Bis-O-(geranylgeranyl)glycerol 1-phosphate + 16 H+ + 16 Reduced-ferredoxins  (cytosol)
2. rxn46348_c, EC 1.3.1.101
   8 NAD(P)+ + (2S)-2,3-bis{[(3R,7R,11R)-3,7,11,15-tetramethylhexadecyl]oxy}propyl phosphate <-> 8 H+ + 2,3-Bis-O-(geranylgeranyl)glycerol 1-phosphate + 8 NADH-P-OR-NOP  (cytosol)

L-proline biosynthesis II (from arginine)
1. L-Citrulline N5-carbamoyldihydrolase (rxn00465_c), EC 3.5.1.20
   H2O + 2 H+ + Citrulline <-> CO2 + NH3 + Ornithine  (cytosol)

superpathway of phospholipid biosynthesis I (bacteria)
1. Acyl-Coa:Sn-Glycerol-3-Phosphate 1-O-Acyltransferase (rxn10204_c), EC 2.3.1.15
   strcoa + Glycerol-3-phosphate <-> 1-octadecanoyl-sn-glycerol 3-phosphate + CoA  (cytosol)

assimilatory sulfate reduction II
1. SULFITE-REDUCTASE-FERREDOXIN-RXN (rxn27266_c), EC 1.8.7.1
   3 H2O + H2S + 6 Oxidized-ferredoxins <-> 6 H+ + Sulfite + 6 Reduced-ferredoxins  (cytosol)

superpathway of ergosterol biosynthesis I
1. squalene synthase (rxn23431_c), EC 2.5.1.21
   2 Farnesyldiphosphate + NADH-P-OR-NOP <-> 2 PPi + H+ + Supraene + NAD(P)+  (cytosol)

Carotenoid biosynthesis
1. 4,4'-Diapophytoene:Fad Oxidoreductase (rxn39847_c), EC 1.3.8.o
   3 FADH2 + 4,4'-Diaponeurosporene -> Dehydrosqualene + 3 FAD  (cytosol)
2. 4,4'-Diapophytoene:Fad Oxidoreductase (rxn07468_c), EC 1.3.8.2
   Dehydrosqualene -> 4,4'-Diaponeurosporene + 6 H+  (cytosol)

hypotaurine degradation
1. rxn42436_c, EC 2.6.1.77
   Pyruvate + Hypotaurine <-> 2-sulfinoacetaldehyde + L-Alanine  (cytosol)
2. rxn44232_c
   H2O + 2-sulfinoacetaldehyde <-> Acetaldehyde + Sulfite  (cytosol)

iron reduction and absorption
1. RXN-9458.ce (rxn25583_c)
   2 Fe2+ [extracellular] <-> 2 Fe2+ [cytosol]

hydrogen production I
1. bifurcating [FeFe] hydrogenase (rxn22535_c), EC 1.12.1.4
   NAD + 2 H2 + 2 Oxidized-ferredoxins <-> NADH + 3 H+ + 2 Reduced-ferredoxins  (cytosol)